AGORA2 Staphylococcus aureus M0294: Transport, extracellular (part 2 of 2)
Organism: Staphylococcus aureus M0294
190 reactions and 138 genes.

- Hydrogen sulfide [extracellular space] <=> Hydrogen sulfide [cytosol]. h2s transport (diffusion), no gene assigned.
- ATP [cytosol] + H2O [cytosol] + Protoheme [extracellular space] => ADP [cytosol] + H+ [cytosol] + Protoheme [cytosol] + phosphate [cytosol]. Heme transport via ABC system (EC 3.6.3.41), encoded by I890_RS05405 and I890_RS05400 and (I890_RS08535 or I890_RS13035 or I890_RS05410).
- ATP [cytosol] + H2O [cytosol] + Hg2+ [cytosol] => ADP [cytosol] + H+ [cytosol] + Hg2+ [extracellular space] + phosphate [cytosol]. Mercury (Hg+2) ABC transporter, encoded by I890_RS07250.
- L-histidine [cytosol] <=> L-histidine [extracellular space]. Transport of L-Histidine by Y+ Transporter, encoded by 1303781.3.397_16.peg.
- H+ [extracellular space] + L-isoleucine [extracellular space] <=> H+ [cytosol] + L-isoleucine [cytosol]. L-isoleucine reversible transport via proton symport, encoded by I890_RS08885 or I890_RS14870 or I890_RS09470.
- L-isoleucine [extracellular space] + Sodium [extracellular space] => L-isoleucine [cytosol] + Sodium [cytosol]. Transport of L-Isoleucine  via Sodium Symport, encoded by 1303781.3.2138_27.peg.
- H+ [extracellular space] + Inosine [extracellular space] <=> H+ [cytosol] + Inosine [cytosol]. Inosine Transport in via Proton Symport, Reversible, encoded by I890_RS10655.
- Lactose [extracellular space] + Phosphoenolpyruvate [cytosol] => Lactose 6-phosphate [cytosol] + Pyruvate [cytosol]. Lactose transport via PEP:Pyr PTS (EC 2.8.3.1), encoded by I890_RS05475 or I890_RS05480 or I890_RS05475.
- H+ [extracellular space] + L-leucine [extracellular space] <=> H+ [cytosol] + L-leucine [cytosol]. L-leucine reversible transport via proton symport, encoded by I890_RS08885 or I890_RS09470 or I890_RS14870.
- L-leucine [extracellular space] + Sodium [extracellular space] => L-leucine [cytosol] + Sodium [cytosol]. Transport of L-Leucine via Sodium Symport, encoded by 1303781.3.2138_27.peg.
- H+ [extracellular space] + L-lysine [cytosol] => H+ [cytosol] + L-lysine [extracellular space]. L-lysine transport out via proton antiport (cytoplasm to extracellular), encoded by I890_RS12040.
- H+ [extracellular space] + L-lactate [extracellular space] <=> H+ [cytosol] + L-lactate [cytosol]. L-Lactate Reversible Transport via Proton Symport, encoded by I890_RS06320 or I890_RS08510.
- L-malate [extracellular space] + Sodium [extracellular space] <=> L-malate [cytosol] + Sodium [cytosol]. na1[c]/malate symporter, encoded by I890_RS07920.
- H+ [extracellular space] + L-malate [extracellular space] <=> H+ [cytosol] + L-malate [cytosol]. L-malate reversible transport via proton symport, encoded by I890_RS07920.
- ATP [cytosol] + H2O [cytosol] + Maltohexaose [extracellular space] => ADP [cytosol] + H+ [cytosol] + Maltohexaose [cytosol] + phosphate [cytosol]. maltohexaose transport via ABC system, encoded by I890_RS09030 or I890_RS09035 or I890_RS09020 or I890_RS09025.
- ATP [cytosol] + H2O [cytosol] + maltotriose [extracellular space] => ADP [cytosol] + H+ [cytosol] + maltotriose [cytosol] + phosphate [cytosol]. Maltotriose transport via ABC system (EC 3.6.3), encoded by I890_RS09035 and I890_RS09030 and I890_RS09020 and I890_RS09025.
- ATP [cytosol] + H2O [cytosol] + Maltose [extracellular space] => ADP [cytosol] + H+ [cytosol] + Maltose [cytosol] + phosphate [cytosol]. maltose transport via ABC system (EC 3.6.3.19), encoded by I890_RS09020 or I890_RS09020 or (I890_RS09035 and I890_RS09025 and I890_RS09030).
- Maltose [extracellular space] + Phosphoenolpyruvate [cytosol] => Maltose 6-phosphate [cytosol] + Pyruvate [cytosol]. maltose transport via PEP:Pyr PTS, encoded by I890_RS09160 and I890_RS13260 and unknown gene and I890_RS09160.
- D-Mannose 6-phosphate [extracellular space] + 2 phosphate [cytosol] => D-Mannose 6-phosphate [cytosol] + 2 phosphate [extracellular space]. Mannose-6-phosphate transport via phosphate antiport, encoded by I890_RS09060.
- ATP [cytosol] + H2O [cytosol] + D-Mannose [extracellular space] => ADP [cytosol] + H+ [cytosol] + D-Mannose [cytosol] + phosphate [cytosol]. mannose transport via ABC transporter, no gene assigned.
- D-Mannose [extracellular space] + Phosphoenolpyruvate [cytosol] => D-Mannose 6-phosphate [cytosol] + Pyruvate [cytosol]. D-mannose transport via PEP:Pyr PTS, encoded by I890_RS07660 and I890_RS07660 and I890_RS13260 and I890_RS07660 and unknown gene.
- ATP [cytosol] + H2O [cytosol] + L-methionyl-L-alanine [extracellular space] => ADP [cytosol] + H+ [cytosol] + L-methionyl-L-alanine [cytosol] + phosphate [cytosol]. L-methionyl-L-alanine transport via ABC system, encoded by I890_RS06810 or I890_RS09135.
- ATP [cytosol] + H2O [cytosol] + D-Methionine [extracellular space] => ADP [cytosol] + H+ [cytosol] + D-Methionine [cytosol] + phosphate [cytosol]. D-methionine transport via ABC system, encoded by (I890_RS10100 or I890_RS12105) and unknown gene and (I890_RS10105 or I890_RS12110).
- ATP [cytosol] + H2O [cytosol] + L-Methionine Sulfoxide [extracellular space] => ADP [cytosol] + H+ [cytosol] + L-Methionine Sulfoxide [cytosol] + phosphate [cytosol]. L-methionine S-oxide transport via ABC system, encoded by (I890_RS12105 or I890_RS10100) and (I890_RS10105 or I890_RS12110) and unknown gene.
- ATP [cytosol] + H2O [cytosol] + L-methionine-R-sulfoxide [extracellular space] => ADP [cytosol] + H+ [cytosol] + L-methionine-R-sulfoxide [cytosol] + phosphate [cytosol]. L-methionine R-oxide transport via ABC system, encoded by unknown gene and (I890_RS10105 or I890_RS12110) and (I890_RS10100 or I890_RS12105).
- ATP [cytosol] + H2O [cytosol] + L-methionine [extracellular space] => ADP [cytosol] + H+ [cytosol] + L-methionine [cytosol] + phosphate [cytosol]. L-methionine transport via ABC system, encoded by 1303781.3.1220_23.peg or 1303781.3.1578_23.peg or 1303781.3.764_28.peg or 1303781.3.766_26.peg.
- H+ [extracellular space] + L-methionine [extracellular space] <=> H+ [cytosol] + L-methionine [cytosol]. L-methionine reversible transport via proton symport, encoded by 1303781.3.407.peg.
- Menaquinone 8 [cytosol] <=> Menaquinone 8 [extracellular space]. Menaquinone Secretion/ Uptake (Menaquinone 8), no gene assigned.
- D-Mannitol [extracellular space] + Phosphoenolpyruvate [cytosol] => D-Mannitol 1-phosphate [cytosol] + Pyruvate [cytosol]. mannitol transport via PEP:Pyr PTS, encoded by I890_RS05265 and unknown gene and I890_RS05275 and I890_RS13260 and I890_RS05265.
- ATP [cytosol] + H2O [cytosol] + Mn2+ [extracellular space] => ADP [cytosol] + H+ [cytosol] + Mn2+ [cytosol] + phosphate [cytosol]. manganese transport via ABC system (EC 3.6.3.35), encoded by I890_RS11205 and unknown gene and I890_RS11200 and I890_RS11195.
- H+ [extracellular space] + Mn2+ [extracellular space] => H+ [cytosol] + Mn2+ [cytosol]. manganese transport in via proton symport, encoded by I890_RS13365.
- Menaquinone 7 [cytosol] => Menaquinone 7 [extracellular space]. Menaquinone 7 secretion, no gene assigned.
- H+ [cytosol] + Nicotinate [cytosol] <=> H+ [extracellular space] + Nicotinate [extracellular space]. Nicotinic acid transport by proton symport reversible, no gene assigned.
- H+ [extracellular space] + Sodium [cytosol] => H+ [cytosol] + Sodium [extracellular space]. sodium transport out via proton antiport, encoded by (I890_RS06675 or I890_RS12900 or I890_RS11185) or (I890_RS05990 and (I890_RS11185 or I890_RS06675 or I890_RS12900)).
- H+ [cytosol] + Nicotinamide [cytosol] <=> H+ [extracellular space] + Nicotinamide [extracellular space]. Nicotinamide transport by proton symport reversible, no gene assigned.
- Ammonium [extracellular space] <=> Ammonium [cytosol]. Transport of Ammonium ion (EC 3.2.1.18), no gene assigned.
- ATP [cytosol] + H2O [cytosol] + nickel [extracellular space] => ADP [cytosol] + H+ [cytosol] + nickel [cytosol] + phosphate [cytosol]. nickel transport via ABC system (EC 3.6.3.24), encoded by I890_RS07935.
- H+ [extracellular space] + Nitrate [extracellular space] => H+ [cytosol] + Nitrate [cytosol]. nitrate transport in via proton symport, encoded by I890_RS06420.
- Nitrite [cytosol] + Nitrate [extracellular space] => Nitrite [extracellular space] + Nitrate [cytosol]. nitrate transport in via nitrite antiport, encoded by 1303781.3.469_15.peg.
- O2 [extracellular space] => O2 [cytosol]. O2 transport in via diffusion, no gene assigned.
- ATP [cytosol] + H2O [cytosol] + Lead [cytosol] => ADP [cytosol] + H+ [cytosol] + Lead [extracellular space] + phosphate [cytosol]. Lead (Pb+2) ABC transporter, encoded by I890_RS07250.
- Pimelate [extracellular space] <=> Pimelate [cytosol]. pimelate transport via diffusion, reversible, no gene assigned.
- ATP [cytosol] + H2O [cytosol] + phosphate [extracellular space] => ADP [cytosol] + H+ [cytosol] + 2 phosphate [cytosol]. phosphate transport via ABC system (EC 3.6.3.27), encoded by I890_RS14765 and I890_RS14770 and I890_RS14775 and I890_RS14780.
- H+ [extracellular space] + phosphate [extracellular space] => H+ [cytosol] + phosphate [cytosol]. PIt6b irreversible, encoded by I890_RS11360.
- 3 Sodium [extracellular space] + phosphate [extracellular space] => 3 Sodium [cytosol] + phosphate [cytosol]. PIt7ir, encoded by I890_RS08485.
- Sodium [extracellular space] + (R)-Pantothenate [extracellular space] => Sodium [cytosol] + (R)-Pantothenate [cytosol]. Pantothenate sodium symporter, encoded by 1303781.3.2686_1.peg.
- H+ [cytosol] + Diphosphate [cytosol] => H+ [extracellular space] + Diphosphate [extracellular space]. Diphosphate export via proton symport, encoded by I890_RS11360.
- L-proline [extracellular space] <=> L-proline [cytosol]. Transport of Proline via Pat4, encoded by I890_RS10915.
- H+ [extracellular space] + L-proline [extracellular space] => H+ [cytosol] + L-proline [cytosol]. L proline transport in via proton symport, encoded by I890_RS10915.
- Sodium [extracellular space] + L-proline [extracellular space] => Sodium [cytosol] + L-proline [cytosol]. Na+/Proline-L Symporter, encoded by I890_RS17730.
- ATP [cytosol] + H2O [cytosol] + Putrescine [extracellular space] => ADP [cytosol] + H+ [cytosol] + phosphate [cytosol] + Putrescine [cytosol]. Putrescine-ABC transport (EC 3.6.3.31), encoded by unknown genes and I890_RS13350 and unknown gene and I890_RS13345 and I890_RS13335 and I890_RS13340.
- H+ [extracellular space] + Riboflavin [extracellular space] <=> H+ [cytosol] + Riboflavin [cytosol]. riboflavin transport in via proton symport reversible, encoded by I890_RS15235.
- Phosphoenolpyruvate [cytosol] + Salicin [extracellular space] => Pyruvate [cytosol] + Salicin 6-phosphate [cytosol]. salicin transport via PEP:Pyr PTS, encoded by unknown genes and I890_RS13260.
- Phosphoenolpyruvate [cytosol] + D-glucitol [extracellular space] => Pyruvate [cytosol] + D-Sorbitol 6-phosphate [cytosol]. D sorbitol transport via PEPPyr PTS, encoded by unknown genes and I890_RS13260 and unknown genes.
- H+ [extracellular space] + L-serine [extracellular space] <=> H+ [cytosol] + L-serine [cytosol]. L-serine reversible transport via proton symport, encoded by I890_RS16545 or I890_RS06670.
- ATP [cytosol] + H2O [cytosol] + Siroheme [extracellular space] => ADP [cytosol] + H+ [cytosol] + phosphate [cytosol] + Siroheme [cytosol]. Siroheme transport via ABC system, no gene assigned.
- H+ [extracellular space] + sulfate [extracellular space] <=> H+ [cytosol] + sulfate [cytosol]. sulfate transport in via proton symport, no gene assigned.
- ATP [cytosol] + H2O [cytosol] + Spermidine [extracellular space] => ADP [cytosol] + H+ [cytosol] + phosphate [cytosol] + Spermidine [cytosol]. spermidine transport via ABC system (EC 3.6.3.31), encoded by I890_RS13340 and I890_RS13335 and unknown gene and I890_RS13345 and I890_RS13350 and unknown genes.
- H+ [extracellular space] + Succinate [extracellular space] <=> H+ [cytosol] + Succinate [cytosol]. succinate transport via proton symport, no gene assigned.
- Phosphoenolpyruvate [cytosol] + Sucrose [extracellular space] => Pyruvate [cytosol] + Sucrose 6-phosphate [cytosol]. sucrose transport via PEP:Pyr PTS (EC 2.7.1.69), encoded by I890_RS13260 and I890_RS06375 and I890_RS06375 and unknown gene.
- H+ [extracellular space] + Thymidine [extracellular space] <=> H+ [cytosol] + Thymidine [cytosol]. Thymidine Transport in via Proton Symport Reversible, encoded by I890_RS10655.
- Sodium [extracellular space] + Thymidine [extracellular space] => Sodium [cytosol] + Thymidine [cytosol]. Thymidine Transport in via Sodium Symport, encoded by I890_RS09500.
- ATP [cytosol] + H2O [cytosol] + Thiamin [extracellular space] => ADP [cytosol] + H+ [cytosol] + phosphate [cytosol] + Thiamin [cytosol]. thiamine transport via ABC system, no gene assigned.
- Thiamin [extracellular space] <=> Thiamin [cytosol]. Thiamine Transprot (Passive - Red Blood Cell), no gene assigned.
- H+ [extracellular space] + Trimethylamine N-oxide [extracellular space] <=> H+ [cytosol] + Trimethylamine N-oxide [cytosol]. Trimethylamine N-oxide transport via proton symport, reversible, no gene assigned.
- H+ [extracellular space] + trimethylamine [extracellular space] <=> H+ [cytosol] + trimethylamine [cytosol]. Trimethylamine transport via proton symport, reversible, no gene assigned.
- Phosphoenolpyruvate [cytosol] + Trehalose [extracellular space] => Pyruvate [cytosol] + alpha,alpha-Trehalose 6-phosphate [cytosol]. trehalose transport via PEP:Pyr PTS (EC 2.7.1.69), encoded by unknown gene and I890_RS10160 and I890_RS13260 and I890_RS10160.
- H+ [extracellular space] + uracil [extracellular space] => H+ [cytosol] + uracil [cytosol]. uracil transport in via proton symport, encoded by I890_RS13835.
- Urea [extracellular space] <=> Urea [cytosol]. Urea Transport via Facilitate Diffusion, encoded by I890_RS05925.
- H+ [extracellular space] + Uridine [extracellular space] <=> H+ [cytosol] + Uridine [cytosol]. Uridine Transport in via Proton Symport Reversible, encoded by I890_RS10655.
- Sodium [extracellular space] + Uridine [extracellular space] => Sodium [cytosol] + Uridine [cytosol]. Uridine Transport in via Sodium Symport, encoded by I890_RS09500.
- H+ [extracellular space] + L-valine [extracellular space] <=> H+ [cytosol] + L-valine [cytosol]. L-valine reversible transport via proton symport, encoded by I890_RS09470 or I890_RS14870 or I890_RS08885.
- Sodium [extracellular space] + L-valine [extracellular space] => Sodium [cytosol] + L-valine [cytosol]. L-Valine Transport in via Sodium Symport, encoded by 1303781.3.2138_27.peg.
- H+ [extracellular space] + Xanthine [extracellular space] => H+ [cytosol] + Xanthine [cytosol]. xanthine transport in via proton symport, encoded by 1303781.3.1171.peg.
- ATP [cytosol] + H2O [cytosol] + Zinc [extracellular space] => ADP [cytosol] + H+ [cytosol] + phosphate [cytosol] + Zinc [cytosol]. zinc transport via ABC system (EC 3.6.3.5), encoded by I890_RS15895 and unknown gene and I890_RS15900.
- L-glutamate [extracellular space] + Sodium [extracellular space] => L-glutamate [cytosol] + Sodium [cytosol]. Major Facilitator (Mfs) Tcdb:2.A.18.6.3, encoded by I890_RS06210.
- formaldehyde [extracellular space] <=> formaldehyde [cytosol]. Free Diffusion, no gene assigned.
- Chloride [extracellular space] <=> Chloride [cytosol]. Major Facilitator(MFS) TCDB:2.A.1.14.6, no gene assigned.
- 7-Aminoclonazepam [extracellular space] <=> 7-Aminoclonazepam [cytosol]. 7-Aminoclonazepam transport, reversible, hypothetical reaction, no gene assigned.
- 7-Amino Nitrozepam [extracellular space] <=> 7-Amino Nitrozepam [cytosol]. 7-Amino Nitrozepam transport, reversible, hypothetical reaction, no gene assigned.
- Chloramphenicol [extracellular space] <=> Chloramphenicol [cytosol]. Chloramphenicol transport, reversible, hypothetical reaction, no gene assigned.
- Clonazepam [extracellular space] <=> Clonazepam [cytosol]. Clonazepam transport, reversible, hypothetical reaction, no gene assigned.
- Nitrosochloramphenicol [extracellular space] <=> Nitrosochloramphenicol [cytosol]. Nitrosochloramphenicol transport, reversible, hypothetical reaction, no gene assigned.
- Nitrazepam, Benzalin, Neozepam [extracellular space] <=> Nitrazepam, Benzalin, Neozepam [cytosol]. Nitrazepam transport, reversible, hypothetical reaction, no gene assigned.
- Adenosylcobalamin [extracellular space] + ATP [cytosol] + H2O [cytosol] => Adenosylcobalamin [cytosol] + ADP [cytosol] + H+ [cytosol] + phosphate [cytosol]. Adenosylcobalamin transport via ABC system, encoded by 1303781.3.1375_55.peg or 1303781.3.256_55.peg.
- Adenosylcobalamin [cytosol] => Adenosylcobalamin [extracellular space]. Release of B12 by SIMPle Diffusion, no gene assigned.
- ATP [cytosol] + Cob(I)alamin [extracellular space] + H2O [cytosol] => ADP [cytosol] + Cob(I)alamin [cytosol] + H+ [cytosol] + phosphate [cytosol]. Cob(1)alamin transport via ABC system (EC 3.6.3.33), no gene assigned.
- Cob(I)alamin [cytosol] => Cob(I)alamin [extracellular space]. Cobalamin secretion, no gene assigned.
- ATP [cytosol] + Cu2+ [extracellular space] + H2O [cytosol] => ADP [cytosol] + Cu2+ [cytosol] + H+ [cytosol] + phosphate [cytosol]. Copper transport via ABC system (EC 3.6.3.4), encoded by I890_RS07250.
- ATP [cytosol] + Cu2+ [cytosol] + H2O [cytosol] => ADP [cytosol] + Cu2+ [extracellular space] + H+ [cytosol] + phosphate [cytosol]. Copper export via ATPase (EC 3.6.3, 3.6.3.4), encoded by I890_RS07250.
- ATP [cytosol] + H2O [cytosol] + potassium [extracellular space] => ADP [cytosol] + H+ [extracellular space] + potassium [cytosol] + phosphate [cytosol]. H+/K+ Gastric/Non-Gastric P-ATPase And ABC ATPase (EC 3.6.3.10, 3.6.3.12), encoded by (I890_RS04895 or I890_RS08350) or (I890_RS04900 or I890_RS08345) or (I890_RS08355 or I890_RS04890).
- potassium [extracellular space] <=> potassium [cytosol]. potassium transport via uniport reversible (facilitated diffusion), no gene assigned.
- H+ [extracellular space] + potassium [cytosol] => H+ [cytosol] + potassium [extracellular space]. potassium proton antiporter irreversible, encoded by I890_RS13280.
- potassium [cytosol] + Ammonium [extracellular space] => potassium [extracellular space] + Ammonium [cytosol]. ammonium transport out via K+ antiport, encoded by I890_RS04715.
- ATP [cytosol] + H2O [cytosol] + magnesium [extracellular space] => ADP [cytosol] + H+ [cytosol] + magnesium [cytosol] + phosphate [cytosol]. magnesium transport via ABC system (EC 3.6.3.2), no gene assigned.
- magnesium [cytosol] <=> magnesium [extracellular space]. magnesium transport in/out via permease (no H+), encoded by I890_RS06370 or I890_RS06220.
- ATP [cytosol] + H2O [cytosol] + D-ribose [cytosol] => ADP [cytosol] + H+ [cytosol] + phosphate [cytosol] + D-ribose [extracellular space]. D-ribose transport out via ABC system, encoded by unknown gene and I890_RS09295 and unknown genes.
- ATP [cytosol] + H2O [cytosol] + D-ribose [extracellular space] => ADP [cytosol] + H+ [cytosol] + phosphate [cytosol] + D-ribose [cytosol]. D-ribose transport via ABC system (EC 3.6.3.17), encoded by unknown genes and I890_RS09295 and unknown gene) or I890_RS09300.